AGORA2 Enterococcus faecalis TX0102: Propanoate metabolism
Organism: Enterococcus faecalis TX0102
9 reactions and 15 genes.

- 2-Hydroxybutyrate + NAD+ <-> 2-Oxobutanoate + H+ + NADH in the cytosol. 2-Hydroxybutyrate:NAD+ Oxidoreductase (EC 1.1.1.27), encoded by WP_002370889.1 or WP_002356251.1 or HMPREF9504_RS13530 or HMPREF9504_RS11810.
- 2-Oxobutanoate + CoA -> Formate + Propanoyl-CoA in the cytosol. 2-Oxobutanoate formate lyase (EC 2.3.1.54), encoded by HMPREF9504_RS06415.
- phosphate + Propanoyl-CoA -> CoA + Propanoyl phosphate in the cytosol. Phosphate acetyltransferase (EC 2.3.1.8), encoded by HMPREF9504_RS12435 or WP_002355836.1.
- ADP + Propanoyl phosphate <-> ATP + Propionate in the cytosol. Propionate kinase (EC 2.7.2.1), encoded by HMPREF9504_RS05085 or WP_002357064.1.
- (S)-methylmalonyl-CoA(5-) + Pyruvate <-> Oxaloacetate + Propanoyl-CoA in the cytosol. S 2 Methyl 3 oxopropanoyl CoA pyruvate carboxyltransferase, encoded by WP_002357411.1 or HMPREF9504_RS06915.
- Malonyl-CoA + Pyruvate <-> Acetyl-CoA + Oxaloacetate in the cytosol. Malonyl CoA pyruvate carboxytransferase, encoded by HMPREF9504_RS06915 or WP_002357411.1.
- Acetoacetate + ATP + CoA -> Acetoacetyl-CoA + AMP + Diphosphate in the cytosol. Acetoacetyl Coenzyme A:Acetate Coa-Transferase (EC 6.2.1.16), encoded by HMPREF9504_RS09060 and unknown gene.
- ATP + H+ + Isobutyrate, 2-Methylpropanoate <-> 2-Methylpropanoyl phosphate + ADP in the cytosol. ATP:branched-chain-fatty-acid 1-phosphotransferase, encoded by WP_002391510.1.
- CoA + 3-oxopropanoate + NADP+ <-> H+ + Malonyl-CoA + NADPH in the cytosol. 3-Oxopropanoate:NADP+ oxidoreductase (decarboxylating, CoA-acetylating), encoded by WP_002381968.1 or HMPREF9504_RS04025.